One subsystem of metaCycRxns (SysBioChalmers/RAVEN), a genome-scale metabolic model of an organism or community that the file does not name: 4 reactions.

1. Glutathione:dehydroascorbate oxidoreductase, EC 1.8.5.1
   2 GSH + Dehydroascorbate → L-Ascorbate + Oxidized glutathione + H+

2. L-ascorbate peroxidase
   2 L-Ascorbate + H2O2 + 2 H+ → 2 Ascorbate radical + 2 H2O
   Evidence: PMID 6772104, 6768357, 7703247, 15236572, 16784232

3. L-ascorbate peroxidase
   2 Ascorbate radical → L-Ascorbate + Dehydroascorbate + H+
   Evidence: PMID 16784232

4. monodehydroascorbate reductase (NADPH)
   2 Ascorbate radical + NADPH → 2 L-Ascorbate + NADP + H+

Subsystem: ascorbate glutathione cycle